# Chronic myeloid leukemia - Canis lupus dingo (dingo)
KEGG pathway clud05220
Organism: Canis lupus dingo (dingo) (Eukaryotes > Animals > Mammals > Carnivora)
Genes are placed on KEGG's reference pathway by orthology. The organism may not use every step.
Class: Human Diseases > Cancer: specific types

Interactions and regulation (reference wiring, genes placed by orthology):
  Key: -> activation, -| inhibition, => induced expression, =| repressed expression, --- binding, -+- dissociation, ..> indirect effect, -/- lost interaction, ... state change.
  ABL1/BCR -> GRB2; 112655519 [STAT5A]/112655520 [STAT5B]
  ABL1/BCR -> the complex of CRKL/CRK + CBL; SHC1 group (SHC1, SHC2, SHC3, SHC4) (phosphorylation)
  ABL1/BCR ..> MYC
  the complex of CRKL/CRK + CBL -> PIK3CD group (PIK3CD, PIK3CB, PIK3CA, PIK3R3, PIK3R1, PIK3R2)
  PIK3CD group is linked to AKT2/AKT3/AKT1 via Phosphatidylinositol-3,4,5-trisphosphate
  AKT2/AKT3/AKT1 -> CHUK/IKBKB/IKBKG; MDM2 (phosphorylation)
  AKT2/AKT3/AKT1 -| BAD; CDKN1B (phosphorylation)
  BAD -| BCL2L1
  CHUK/IKBKB/IKBKG phosphorylates NFKBIA
  MDM2 -| TP53
  GRB2 -> GAB2; SOS2/SOS1
  GAB2 -> PIK3CD group; AGRN/PTPN11
  SOS2/SOS1 -> HRAS/KRAS/NRAS
  HRAS/KRAS/NRAS -> BRAF/RAF1/ARAF
  BRAF/RAF1/ARAF -> MAP2K1/MAP2K2 (phosphorylation)
  MAP2K1/MAP2K2 -> MAPK3/MAPK1/112669083 [ERK] (phosphorylation)
  112655519 [STAT5A]/112655520 [STAT5B] => BCL2L1
  NFKB1/RELA -+- NFKBIA
  TP53 => CDKN1A
  CDKN1A -| the complex of CDK4/CDK6/112654545 [CDK4] + CCND1
  the complex of CDK4/CDK6/112654545 [CDK4] + CCND1 phosphorylates RB1
  TP53 -/- CDKN1A; GADD45A/GADD45G/GADD45B; BAX; BAK1; DDB2; POLK
  E2F1/E2F2/E2F3 -+- RB1
  TGFB1/TGFB2/TGFB3 -> the complex of TGFBR2 + TGFBR1
  the complex of TGFBR2 + TGFBR1 -> SMAD3 (phosphorylation)
  SMAD4 --- SMAD3
  MECOM -> the complex of HDAC2/HDAC1 + CTBP1/CTBP2
  MECOM/RUNX1 -> the complex of HDAC2/HDAC1 + CTBP1/CTBP2

Genes:
  PIK3CD (112646871): phosphatidylinositol 4,5-bisphosphate 3-kinase catalytic subunit delta isoform isoform X5 [K00922; EC 2.7.1.153]
  PIK3CB (112661215): phosphatidylinositol 4,5-bisphosphate 3-kinase catalytic subunit beta isoform [K00922; EC 2.7.1.153]
  PIK3CA (112662621): phosphatidylinositol 4,5-bisphosphate 3-kinase catalytic subunit alpha isoform [K00922; EC 2.7.1.153]
  112654545: LOW QUALITY PROTEIN: cyclin-dependent kinase 4-like [K02089; EC 2.7.11.22]
  CDK4 (112677962): cyclin-dependent kinase 4 [K02089; EC 2.7.11.22]
  CDK6 (112674930): cyclin-dependent kinase 6 isoform X1 [K02091; EC 2.7.11.22]
  BAD (112659359): bcl2-associated agonist of cell death [K02158]
  BAX (112645177): apoptosis regulator BAX [K02159]
  NFKB1 (112644595): nuclear factor NF-kappa-B p105 subunit isoform X3 [K02580]
  PIK3R3 (112642563): phosphatidylinositol 3-kinase regulatory subunit gamma isoform X1 [K02649]
  PIK3R1 (112660199): phosphatidylinositol 3-kinase regulatory subunit alpha isoform X1 [K02649]
  PIK3R2 (112666735): phosphatidylinositol 3-kinase regulatory subunit beta [K02649]
  HRAS (112663536): GTPase HRas isoform X1 [K02833]
  SOS2 (112657995): son of sevenless homolog 2 isoform X1 [K03099]
  SOS1 (112664493): son of sevenless homolog 1 isoform X1 [K03099]
  POLK (112653354): DNA polymerase kappa isoform X1 [K03511; EC 2.7.7.7]
  GRB2 (112672798): growth factor receptor-bound protein 2 [K04364]
  BRAF (112650991): serine/threonine-protein kinase B-raf isoform X5 [K04365; EC 2.7.11.1]
  RAF1 (112661394): RAF proto-oncogene serine/threonine-protein kinase isoform X1 [K04366; EC 2.7.11.1]
  MAP2K1 (112675721): dual specificity mitogen-activated protein kinase kinase 1 [K04368; EC 2.7.12.2]
  MAP2K2 (112666294): dual specificity mitogen-activated protein kinase kinase 2 isoform X1 [K04369; EC 2.7.12.2]
  MAPK3 (112640050): mitogen-activated protein kinase 3 isoform X1 [K04371; EC 2.7.11.24]
  112669083: mitogen-activated protein kinase 3-like [K04371; EC 2.7.11.24]
  MAPK1 (112677029): mitogen-activated protein kinase 1 [K04371; EC 2.7.11.24]
  MYC (112662261): myc proto-oncogene protein [K04377]
  TGFBR2 (112668662): TGF-beta receptor type-2 isoform X2 [K04388; EC 2.7.11.30]
  GADD45A (112641088): growth arrest and DNA damage-inducible protein GADD45 alpha [K04402]
  GADD45G (112644859): growth arrest and DNA damage-inducible protein GADD45 gamma [K04402]
  GADD45B (112666236): growth arrest and DNA damage-inducible protein GADD45 beta [K04402]
  CRKL (112677012): crk-like protein isoform X1 [K04438]
  CRK (112677583): adapter molecule crk isoform X1 [K04438]
  TP53 (112647438): cellular tumor antigen p53 [K04451]
  AKT2 (112645463): RAC-beta serine/threonine-protein kinase isoform X1 [K04456; EC 2.7.11.1]
  AKT3 (112648737): RAC-gamma serine/threonine-protein kinase isoform X1 [K04456; EC 2.7.11.1]
  AKT1 (112658031): RAC-alpha serine/threonine-protein kinase [K04456; EC 2.7.11.1]
  MECOM (112645928): histone-lysine N-methyltransferase MECOM isoform X1 [K04462; EC 2.1.1.367]
  CHUK (112672189): inhibitor of nuclear factor kappa-B kinase subunit alpha isoform X1 [K04467; EC 2.7.11.10]
  CTBP1 (112653249): C-terminal-binding protein 1 isoform X1 [K04496; EC 1.1.1.428]
  CTBP2 (112672478): C-terminal-binding protein 2 isoform X1 [K04496; EC 1.1.1.428]
  SMAD4 (112644105): mothers against decapentaplegic homolog 4 isoform X1 [K04501]
  CCND1 (112663184): G1/S-specific cyclin-D1 [K04503]
  BCL2L1 (112673768): bcl-2-like protein 1 [K04570]
  TGFBR1 (112649823): TGF-beta receptor type-1 isoform X1 [K04674; EC 2.7.11.30]
  CBL (112671204): E3 ubiquitin-protein ligase CBL isoform X2 [K04707; EC 2.3.2.27]
  NFKBIA (112657364): NF-kappa-B inhibitor alpha [K04734]
  RELA (112659193): transcription factor p65 isoform X1 [K04735]
  HDAC2 (112658381): histone deacetylase 2 isoform X1 [K06067; EC 3.5.1.98]
  HDAC1 (112659842): histone deacetylase 1 isoform X2 [K06067; EC 3.5.1.98]
  SHC1 (112648956): SHC-transforming protein 1 isoform X1 [K06279]
  RB1 (112678896): retinoblastoma-associated protein isoform X2 [K06618]
  ABL1 (112677338): tyrosine-protein kinase ABL1 isoform X1 [K06619; EC 2.7.10.2]
  E2F3 (112657478): transcription factor E2F3 isoform X3 [K06620]
  CDKN1B (112665406): cyclin-dependent kinase inhibitor 1B [K06624]
  CDKN1A (112641497): cyclin-dependent kinase inhibitor 1 [K06625]
  MDM2 (112677878): E3 ubiquitin-protein ligase Mdm2 isoform X1 [K06643; EC 2.3.2.27]
  IKBKB (112656000): inhibitor of nuclear factor kappa-B kinase subunit beta isoform X2 [K07209; EC 2.7.11.10]
  IKBKG (112668352): NF-kappa-B essential modulator isoform X6 [K07210]
  AGRN (112647029): agrin isoform X15 [K07293; EC 3.1.3.48]
  PTPN11 (112676579): tyrosine-protein phosphatase non-receptor type 11 isoform X1 [K07293; EC 3.1.3.48]
  KRAS (112665533): GTPase KRas isoform X1 [K07827]
  NRAS (112664166): GTPase NRas [K07828]
  GAB2 (112642111): GRB2-associated-binding protein 2 [K08091]
  RUNX1 (112661562): runt-related transcription factor 1 isoform X3 [K08367]
  ARAF (112673245): serine/threonine-protein kinase A-Raf [K08845; EC 2.7.11.1]
  BCR (112676909): breakpoint cluster region protein [K08878; EC 2.7.11.1]
  E2F2 (112660192): transcription factor E2F2 [K09389]
  DDB2 (112663311): DNA damage-binding protein 2 isoform X2 [K10140]
  112655519: signal transducer and activator of transcription 5A isoform X1 [K11223]
  112655520: signal transducer and activator of transcription 5B isoform X1 [K11224]
  TGFB1 (112645426): transforming growth factor beta-1 proprotein isoform X1 [K13375]
  TGFB2 (112643136): transforming growth factor beta-2 proprotein isoform X1 [K13376]
  TGFB3 (112657820): transforming growth factor beta-3 proprotein [K13377]
  BAK1 (112641425): bcl-2 homologous antagonist/killer isoform X1 [K14021]
  SHC2 (112666141): SHC-transforming protein 2 isoform X3 [K17447]
  SHC3 (112644865): SHC-transforming protein 3 [K17448]
  SHC4 (112675960): SHC-transforming protein 4 isoform X1 [K17449]
  E2F1 (112673817): transcription factor E2F1 isoform X2 [K17454]
  SMAD3 (112675712): mothers against decapentaplegic homolog 3 isoform X1 [K23605]
